A KEGG organism pathway
Organism: Enterobacter hormaechei subsp. xiangfangensis (Prokaryotes > Bacteria > Enterobacteria > Enterobacter)
Genes are placed on KEGG's reference pathway by orthology. The organism may not use every step.

## Reaction sequence 1
(1) Pyruvate => (S)-2-Acetolactate. (S)-2-Acetolactate + CO2 <=> 2 Pyruvate (R00226, EC 2.2.1.6). Catalysed by acetolactate synthase I/II/III large subunit: BFV63_00165, BFV63_03580, BFV63_05655, BFV63_18295, BFV63_21400; acetolactate synthase I/III small subunit: BFV63_00170, BFV63_03585; acetolactate synthase II small subunit: ilvM (BFV63_21395).
(2) (S)-2-Acetolactate <=> 3-Hydroxy-3-methyl-2-oxobutanoic acid (R05071, EC 1.1.1.86). Catalysed by ketol-acid reductoisomerase: BFV63_21370.
(3) 3-Hydroxy-3-methyl-2-oxobutanoic acid <=> (R)-2,3-Dihydroxy-3-methylbutanoate. (R)-2,3-Dihydroxy-3-methylbutanoate + NADP+ <=> 3-Hydroxy-3-methyl-2-oxobutanoic acid + NADPH + H+ (R04440, EC 1.1.1.86). Catalysed by ketol-acid reductoisomerase: BFV63_21370.
* Alternative to steps 2-3: (S)-2-Acetolactate => (R)-2,3-Dihydroxy-3-methylbutanoate. (R)-2,3-Dihydroxy-3-methylbutanoate + NADP+ <=> (S)-2-Acetolactate + NADPH + H+ (R04439, EC 1.1.1.86). Catalysed by ketol-acid reductoisomerase: BFV63_21370.
(4) (R)-2,3-Dihydroxy-3-methylbutanoate => 3-Methyl-2-oxobutanoic acid. (R)-2,3-Dihydroxy-3-methylbutanoate <=> 3-Methyl-2-oxobutanoic acid + H2O (R04441, EC 4.2.1.9). Catalysed by dihydroxy-acid dehydratase: BFV63_21385.
(5) 3-Methyl-2-oxobutanoic acid => L-Valine. L-Valine + 2-Oxoglutarate <=> 3-Methyl-2-oxobutanoic acid + L-Glutamate (R01214, EC 2.6.1.42). Catalysed by branched-chain amino acid aminotransferase: BFV63_21390.
(6) New starting compound: 2-Oxobutanoate => (S)-2-Aceto-2-hydroxybutanoate. Pyruvate + 2-Oxobutanoate <=> (S)-2-Aceto-2-hydroxybutanoate + CO2 (R08648, EC 2.2.1.6). Catalysed by acetolactate synthase I/II/III large subunit: BFV63_00165, BFV63_03580, BFV63_05655, BFV63_18295, BFV63_21400; acetolactate synthase I/III small subunit: BFV63_00170, BFV63_03585; acetolactate synthase II small subunit: ilvM.
(7) (S)-2-Aceto-2-hydroxybutanoate <=> (R)-3-Hydroxy-3-methyl-2-oxopentanoate (R05069, EC 1.1.1.86). Catalysed by ketol-acid reductoisomerase: BFV63_21370.
(8) (R)-3-Hydroxy-3-methyl-2-oxopentanoate <=> (R)-2,3-Dihydroxy-3-methylpentanoate. (R)-2,3-Dihydroxy-3-methylpentanoate + NADP+ <=> (R)-3-Hydroxy-3-methyl-2-oxopentanoate + NADPH + H+ (R05068, EC 1.1.1.86). Catalysed by ketol-acid reductoisomerase: BFV63_21370.
(9) (R)-2,3-Dihydroxy-3-methylpentanoate => (S)-3-Methyl-2-oxopentanoic acid. (R)-2,3-Dihydroxy-3-methylpentanoate <=> (S)-3-Methyl-2-oxopentanoic acid + H2O (R05070, EC 4.2.1.9). Catalysed by dihydroxy-acid dehydratase: BFV63_21385.
(10) (S)-3-Methyl-2-oxopentanoic acid => L-Isoleucine. L-Isoleucine + 2-Oxoglutarate <=> (S)-3-Methyl-2-oxopentanoic acid + L-Glutamate (R02199, EC 2.6.1.42). Catalysed by branched-chain amino acid aminotransferase: BFV63_21390.

## Reaction sequence 2
(1) 3-Methyl-2-oxobutanoic acid + Acetyl-CoA => alpha-Isopropylmalate. alpha-Isopropylmalate + CoA <=> Acetyl-CoA + 3-Methyl-2-oxobutanoic acid + H2O (R01213, EC 2.3.3.13). Catalysed by 2-isopropylmalate synthase: BFV63_03570, BFV63_17105.
(2) alpha-Isopropylmalate <=> (2R,3S)-3-Isopropylmalate. alpha-Isopropylmalate <=> 2-Isopropylmaleate + H2O (R03968, EC 4.2.1.33). Catalysed by 3-isopropylmalate/(R)-2-methylmalate dehydratase large subunit: BFV63_03560; 3-isopropylmalate/(R)-2-methylmalate dehydratase small subunit: BFV63_03555. Then: (2R,3S)-3-Isopropylmalate <=> 2-Isopropylmaleate + H2O (R04001, EC 4.2.1.33). Catalysed by 3-isopropylmalate/(R)-2-methylmalate dehydratase large subunit: BFV63_03560; 3-isopropylmalate/(R)-2-methylmalate dehydratase small subunit: BFV63_03555.
(3) (2R,3S)-3-Isopropylmalate => 4-Methyl-2-oxopentanoate. (2R,3S)-3-Isopropylmalate + NAD+ <=> (2S)-2-Isopropyl-3-oxosuccinate + NADH + H+ (R04426, EC 1.1.1.85). Catalysed by 3-isopropylmalate dehydrogenase: BFV63_03565. Then: 4-Methyl-2-oxopentanoate + CO2 <=> (2S)-2-Isopropyl-3-oxosuccinate (R01652). Non-enzymatic.

## Reaction sequence 3 (genes listed for only part of it)
(1) Pyruvate => (R)-2-Methylmalate. Reaction R07399. No gene is listed for this step.
(2) (R)-2-Methylmalate => 2-Methylmaleate. (R)-2-Methylmalate <=> 2-Methylmaleate + H2O (R03896, EC 4.2.1.35). Catalysed by 3-isopropylmalate/(R)-2-methylmalate dehydratase large subunit: BFV63_03560; 3-isopropylmalate/(R)-2-methylmalate dehydratase small subunit: BFV63_03555.
(3) 2-Methylmaleate => D-erythro-3-Methylmalate. 2-Methylmaleate + H2O <=> D-erythro-3-Methylmalate (R03898, EC 4.2.1.35). Catalysed by 3-isopropylmalate/(R)-2-methylmalate dehydratase large subunit: BFV63_03560; 3-isopropylmalate/(R)-2-methylmalate dehydratase small subunit: BFV63_03555.
(4) D-erythro-3-Methylmalate => 2-Oxobutanoate. 2-Oxobutanoate + CO2 + NADH + H+ <=> D-erythro-3-Methylmalate + NAD+ (R00994, EC 1.1.1.85). Catalysed by 3-isopropylmalate dehydrogenase: BFV63_03565.

## Further reactions
* L-Threonine => 2-Oxobutanoate. L-Threonine <=> 2-Oxobutanoate + Ammonia (R00996, EC 4.3.1.19). Catalysed by threonine dehydratase: BFV63_19175, BFV63_21380.
* 3-Methyl-2-oxobutanoic acid <=> L-Valine. L-Valine + Pyruvate <=> 3-Methyl-2-oxobutanoic acid + L-Alanine (R01215, EC 2.6.1.66). Catalysed by valine--pyruvate aminotransferase: BFV63_21210; alanine-synthesizing transaminase: BFV63_15185.
* L-Leucine <=> 4-Methyl-2-oxopentanoate. L-Leucine + 2-Oxoglutarate <=> 4-Methyl-2-oxopentanoate + L-Glutamate (R01090, EC 2.6.1.42). Catalysed by branched-chain amino acid aminotransferase: BFV63_21390.

The pathway described above: Valine, leucine and isoleucine biosynthesis - Enterobacter hormaechei subsp. xiangfangensis
KEGG pathway exf00290
Class: Metabolism > Amino acid metabolism

## Modules complete in this genome
* Valine/isoleucine biosynthesis, pyruvate => valine / 2-oxobutanoate => isoleucine (M00019)
* Isoleucine biosynthesis, threonine => 2-oxobutanoate => isoleucine (M00570)
* Leucine biosynthesis, 2-oxoisovalerate => 2-oxoisocaproate (M00432)
